Lactobacillus paralimentarius strain KACC 16343 (Tjmoutinho/Lactobacillus): Galactose metabolism
Organism: Companilactobacillus paralimentarius
14 reactions and 22 genes.
The model file names no subsystems; reactions are grouped by the subsystem or pathway that their identifiers have in BiGG, VMH, KEGG or MetaCyc, so a group may be only a fragment of its pathway.

1. UTP:D-Tagatose 6-phosphate 1-phosphotransferase, EC 2.7.1.11
   UTP + D-Tagatose 6-phosphate <-> UDP + H+ + D-Tagatose 1,6-biphosphate  (cytosol)
   Genes: 83526_._4_._peg_._1358

2. CTP:D-Tagatose 6-phosphate 1-phosphotransferase, EC 2.7.1.11
   CTP + D-Tagatose 6-phosphate <-> H+ + CDP + D-Tagatose 1,6-biphosphate  (cytosol)
   Genes: 83526_._4_._peg_._1358

3. ATP:D-tagatose-6-phosphate 1-phosphotransferase, EC 2.7.1.11, 2.7.1.144, 2.7.1.56
   ATP + D-Tagatose 6-phosphate <-> ADP + H+ + D-Tagatose 1,6-biphosphate  (cytosol)
   Genes: 83526_._4_._peg_._429 or 83526_._4_._peg_._418 or 83526_._4_._peg_._1358 or 83526_._4_._peg_._1194

4. ITP:D-Tagatose 6-phosphate 1-phosphotransferase, EC 2.7.1.11
   ITP + D-Tagatose 6-phosphate <-> H+ + IDP + D-Tagatose 1,6-biphosphate  (cytosol)
   Genes: 83526_._4_._peg_._1358

5. D-Galactonate hydro-lyase, EC 4.2.1.6
   D-Galactonate -> H2O + 2-Dehydro-3-deoxy-D-galactonate  (cytosol)
   Genes: 83526_._4_._peg_._1421 or 83526_._4_._peg_._1421

6. UDPglucose 4-epimerase, EC 5.1.3.2
   UDP-glucose <-> UDP-galactose  (cytosol)
   Genes: 83526_._4_._peg_._2655

7. UDP-D-galactopyranose furanomutase, EC 5.4.99.9
   UDP-galactose <-> UDP-D-galacto-1,4-furanose  (cytosol)
   Genes: 83526_._4_._peg_._1074 or 83526_._4_._peg_._2157

8. UTP:alpha-D-galactose-1-phosphate uridylyltransferase, EC 2.7.7.10
   UTP + D-Galactose 1-phosphate <-> PPi + UDP-galactose  (cytosol)
   Genes: 83526_._4_._peg_._1193 or 83526_._4_._peg_._416

9. a-galactosidase (stachyose), EC 3.2.1.22
   H2O + Stachyose -> Galactose + Melitose  (cytosol)
   Genes: 83526_._4_._peg_._1517 or 83526_._4_._peg_._1697

10. melibiose galactohydrolase, EC 3.2.1.22
   H2O + Melibiose <-> D-Glucose + Galactose  (cytosol)
   Genes: 83526_._4_._peg_._1517 or 83526_._4_._peg_._1697

11. ATP:D-galactose 1-phosphotransferase, EC 2.7.1.6
   ATP + Galactose <-> ADP + H+ + D-Galactose 1-phosphate  (cytosol)
   Genes: 83526_._4_._peg_._1194

12. Raffinose galactohydrolase, EC 3.2.1.22
   H2O + Melitose -> Sucrose + Galactose  (cytosol)
   Genes: 83526_._4_._peg_._1517 or 83526_._4_._peg_._1697

13. sucrose glucohydrolase, EC 3.2.1.10, 3.2.1.20, 3.2.1.48
   H2O + Sucrose -> D-Glucose + D-Fructose  (cytosol)
   Genes: (83526_._4_._peg_._1366 or 83526_._4_._peg_._137 or 83526_._4_._peg_._1529 or 83526_._4_._peg_._48) or (83526_._4_._peg_._1248 or 83526_._4_._peg_._1442 or 83526_._4_._peg_._1497 or 83526_._4_._peg_._1515 or 83526_._4_._peg_._2601) or 83526_._4_._peg_._92

14. rxn03838, EC 3.2.1.22
   H2O + Manninotriose -> Galactose + Melibiose  (cytosol)
   Genes: 83526_._4_._peg_._1517 or 83526_._4_._peg_._1697